5'-Deoxyadenosine salvage in an organism or community that the file does not name
Subsystem of Model Exported from COBRA Toolbox (emilpaulitz/PCM), a genome-scale metabolic model of an organism or community that the file does not name. It holds 3 reactions and 1 gene.

- Orthophosphate + 2 H+, proton + 5'-Deoxyadenosine -> Adenine + 5-Deoxyribose-1-phosphate in the chloroplast. 5'-Deoxyadenosine phosphorylase, encoded by At5g53850.
- 5-Deoxyribose-1-phosphate -> 5-Deoxy-D-ribulose 1-phosphate in the chloroplast. D-5-Deoxyribose 1-phosphate isomerase, encoded by At5g53850.
- 5-Deoxy-D-ribulose 1-phosphate <-> 2 H+, proton + Dihydroxyacetone phosphate + Acetaldehyde in the chloroplast. 5-deoxy-D-ribulose 1-phosphate acetaldehyde-lyase (glycerone-phosphate-forming) (EC 4.1.2.62), encoded by At5g53850.